Pathway: Salmonella infection - Salmonella enterica subsp. enterica serovar Typhimurium U288
KEGG pathway setu05132
Organism: Salmonella enterica subsp. enterica serovar Typhimurium U288 (Prokaryotes > Bacteria > Enterobacteria > Salmonella)
Genes are placed on KEGG's reference pathway by orthology. The organism may not use every step.
Only part of this genome's gene assignments is listed here.
Class: Human Diseases > Infectious disease: bacterial

Salmonella infection usually presents as a self-limiting gastroenteritis or the more severe typhoid fever and bacteremia. The common disease-causing Salmonella species in human is a single species, Salmonella enterica, which has numerous serovars. Following intestinal colonization Salmonella inject effector proteins into the host cells using a type III secretion system (T3SS), T3SS1. Then a small group of effector proteins induce rearrangement of the actin cytoskeleton resulting in membrane ruffles and rapid internalization of the bacteria.The T3SS2 is responsible for translocating effector proteins that direct Salmonella-containing vacuole (SCV) maturation. The majority of the bacteria are known to survive and replicate in SCV.

Interactions and regulation (reference wiring, genes placed by orthology)
* Key: -> activation, -| inhibition, => induced expression, =| repressed expression, --- binding, -+- dissociation, ..> indirect effect, -/- lost interaction, ... state change.
* STU288_10410 [slrP] -| trxA (ubiquitination)
* STU288_20885 [sseK1] -| gapA

Genes
* gapA (STU288_02775): glyceraldehyde-3-phosphate dehydrogenase A [K00134; EC 1.2.1.12]
* STU288_06185: flagellin [K02406]
* STU288_14030: flagellin [K02406]
* trxA (STU288_19765): thioredoxin [K03671]
* STU288_14480: YopJ protease family [K08598]
* STU288_01790: inositol phosphate phosphatase SopB [K13085; EC 3.1.3.78]
* STU288_14565: pathogenicity island 1 effector protein SipA [K13284]
* STU288_14575: pathogenicity island 1 effector protein SipC [K13286]
* STU288_1p00900: phosphothreonine lyase [K13450; EC 4.2.3.-]
* STU288_03340: pathogenicity island 2 effector protein SseF [K15350]
* STU288_01605: secreted effector protein SseI [K15354]
* STU288_1p00905: salmonella plasmid virulence protein B [K15366]
* STU288_1p00895: salmonella plasmid virulence protein D [K19557]
* STU288_09745: pathogenicity island 1 protein SopD2 [K23936]
* STU288_20885: type III secretion system effector arginine glycosyltransferase [K23944]
* STU288_07070: type III secretion system effector [K23945]
* STU288_10410: E3 ubiquitin-protein ligase SlrP [K23946; EC 2.3.2.27]
